One subsystem of AGORA2 Escherichia coli EC4437, a genome-scale metabolic model of Escherichia coli EC4437, version 2.01: 17 reactions and 21 genes.

reaction | equation | compartment | EC | gene rule | PMID
ATP phosphoribosyltransferase | ATP + 5-Phospho-alpha-D-ribose 1-diphosphate => Diphosphate + 1-(5-Phosphoribosyl)-ATP | cytosol | 2.4.2.17 | 1005533.3.2752_1.peg | -
phosphoribosyl-ATP pyrophosphatase | Water + 1-(5-Phosphoribosyl)-ATP => proton + Diphosphate + 1-(5-Phosphoribosyl)-AMP | cytosol | 3.6.1.31 | 1005533.3.2759_5_4.peg | -
phosphoribosyl-AMP cyclohydrolase | Water + 1-(5-Phosphoribosyl)-AMP => 1-(5-Phosphoribosyl)-5-[(5-phosphoribosylamino)methylideneamino]imidazole-4-carboxamide | cytosol | 3.5.4.19 | 1005533.3.2759_5_4.peg | -
1-(5-phosphoribosyl)-5-[(5-phosphoribosylamino)methylideneamino)imidazole-4-carboxamide isomerase | 1-(5-Phosphoribosyl)-5-[(5-phosphoribosylamino)methylideneamino]imidazole-4-carboxamide <=> 5-[(5-phospho-1-deoxyribulos-1-ylamino)methylideneamino]-1-(5-phosphoribosyl)imidazole-4-carboxamide | cytosol | 5.3.1.16 | 1005533.3.2757_6.peg | -
Imidazole-glycerol-3-phosphate synthase | L-glutamine + 5-[(5-phospho-1-deoxyribulos-1-ylamino)methylideneamino]-1-(5-phosphoribosyl)imidazole-4-carboxamide => 5-Amino-1-(5-Phospho-D-ribosyl)imidazole-4-carboxamide + D-erythro-1-(Imidazol-4-yl)glycerol 3-phosphate + L-glutamate + proton | cytosol | 2.4.2.- | 1005533.3.2756_7.peg | -
imidazoleglycerol-phosphate dehydratase | D-erythro-1-(Imidazol-4-yl)glycerol 3-phosphate => Water + 3-(Imidazol-4-yl)-2-oxopropyl phosphate | cytosol | 4.2.1.19 | 1005533.3.2755_11_8.peg | -
Histidinol-phosphate aminotransferase (EC 2.6.1.9) | 2-Oxoglutarate + L-Histidinol phosphate <=> L-glutamate + 3-(Imidazol-4-yl)-2-oxopropyl phosphate | cytosol | 2.6.1.9 | 1005533.3.2754_9.peg | -
formimidoylglutamase | N-Formimidoyl-L-glutamate + Water + proton => Formamide + L-glutamate | cytosol | 3.5.3.8 | ECEC4437_RS01550 | -
histidinol-phosphatase | Water + L-Histidinol phosphate => L-Histidinol + hydrogenphosphate | cytosol | 3.1.3.15 | 1005533.3.2755_11_8.peg | -
histidinol dehydrogenase | Water + L-Histidinol + 2 Nicotinamide adenine dinucleotide => 3 proton + L-histidine + 2 Nicotinamide adenine dinucleotide - reduced | cytosol | 1.1.1.23 | 1005533.3.2753_15.peg | -
Histidase | L-histidine => Ammonium + Urocanate | cytosol | 4.3.1.3 | ECEC4437_RS29535 or WP_001301840.1 | -
Histidine Decarboxylase | proton + L-histidine => Carbon dioxide + Histamine | cytosol | 4.1.1.22, 4.1.1.28 | WP_001005582.1 or ECEC4437_RS01785 | -
L-histidinol:NAD+ oxidoreductase | L-Histidinol + Nicotinamide adenine dinucleotide <=> proton + L-Histidinal + Nicotinamide adenine dinucleotide - reduced | cytosol | - | (ECEC4437_RS12220 or WP_001302028.1) or (ECEC4437_RS12220 or WP_001302028.1) | -
L-histidinal:NAD+ oxidoreductase | Water + L-Histidinal + Nicotinamide adenine dinucleotide => 2 proton + L-histidine + Nicotinamide adenine dinucleotide - reduced | cytosol | - | (WP_001302028.1 or ECEC4437_RS12220) or (WP_001302028.1 or ECEC4437_RS12220) | -
Imidazole Acetaldeyde Dehydrogenase | Water + imidazole-4-acetaldehyde + Nicotinamide adenine dinucleotide => 2 proton + imidazol-4-ylacetate + Nicotinamide adenine dinucleotide - reduced | cytosol | 1.2.1.3 | WP_000153502.1 or WP_000048659.1 or WP_001075665.1 or WP_000115947.1 or WP_001301920.1 | -
iad[c] amidohydrolase | Water + Indole-3-acetamide => indole-3-acetate + Ammonium | cytosol | 3.5.1.4 | ECEC4437_RS23140 | -
N-Formyl-L-aspartate amidohydrolase | Water + N-Formyl-L-aspartate <=> L-aspartate + Formate | cytosol | - | ECEC4437_RS13655 | -

Genes: 1005533.3.2752_1.peg, ECEC4437_RS01550, ECEC4437_RS29535, WP_001301840.1, WP_001005582.1, ECEC4437_RS01785, 1005533.3.2753_15.peg, ECEC4437_RS12220, WP_001302028.1, 1005533.3.2755_11_8.peg, 1005533.3.2754_9.peg, 1005533.3.2756_7.peg, WP_000153502.1, WP_000048659.1, WP_001075665.1, WP_000115947.1, WP_001301920.1, ECEC4437_RS23140, ECEC4437_RS13655, 1005533.3.2759_5_4.peg, 1005533.3.2757_6.peg

Subsystem: Histidine metabolism